blankName (saracardoso/Metabolic_Models): Fatty acid desaturation (even-chain)
Organism: Homo sapiens
12 reactions and 6 genes.

reaction | equation | compartment | EC | gene rule | PMID
MAR02281 | H+ + myristoyl-CoA + NADPH + O2 → (9E)-tetradecenoyl-CoA + 2 H2O + NADP+ | cytosol | 1.14.19.1 | SCD or SCD5 | - Closed in the default model.
MAR02282 | H+ + myristoyl-CoA + NADPH + O2 → (7Z)-tetradecenoyl-CoA + 2 H2O + NADP+ | cytosol | 1.14.19.1 | SCD or SCD5 | -
MAR02284 | H+ + myristoyl-CoA + NADPH + O2 → 5-tetradecenoyl-CoA + 2 H2O + NADP+ | cytosol | 1.14.19.1 | SCD or SCD5 | -
MAR02286 | H+ + NADPH + O2 + palmitoyl-CoA → 2 H2O + NADP+ + palmitoleoyl-CoA | cytosol | 1.14.19.1 | SCD or SCD5 | - Closed in the default model.
MAR02287 | H+ + NADPH + O2 + palmitoyl-CoA → 7-hexadecenoyl-CoA + 2 H2O + NADP+ | cytosol | 1.14.19.1 | SCD or SCD5 | - Closed in the default model.
MAR02292 | H+ + NADPH + O2 + stearoyl-CoA → (13Z)-octadecenoyl-CoA + 2 H2O + NADP+ | cytosol | 1.14.19.1 | SCD or SCD5 | - Closed in the default model.
MAR02293 | H+ + NADPH + O2 + stearoyl-CoA → cis-vaccenoyl-CoA + 2 H2O + NADP+ | cytosol | 1.14.19.1 | SCD or SCD5 | -
MAR02294 | H+ + NADPH + O2 + stearoyl-CoA → 2 H2O + NADP+ + oleoyl-CoA | cytosol | 1.14.19.1 | SCD or SCD5 or FADS6 | - Closed in the default model.
MAR02359 | H+ + NADPH + O2 + oleoyl-CoA → (6Z,9Z)-octadecadienoyl-CoA + 2 H2O + NADP+ | cytosol | 1.14.19.- | FADS2 or FADS1 or FADS3 | - Closed in the default model.
MAR02295 | H+ + NADPH + O2 + stearoyl-CoA → (9E)-octadecenoyl-CoA + 2 H2O + NADP+ | cytosol | 1.14.19.1 | SCD or SCD5 | - Closed in the default model.
MAR02296 | H+ + NADPH + O2 + stearoyl-CoA → (7Z)-octadecenoyl-CoA + 2 H2O + NADP+ | cytosol | 1.14.19.1 | SCD or SCD5 | -
MAR02365 | (8Z,11Z)-eicosadienoyl-CoA + H+ + NADPH + O2 → (5Z,8Z,11Z)-eicosatrienoyl-CoA + 2 H2O + NADP+ | cytosol | 1.14.19.- | FADS2 or FADS1 or FADS3 | - Closed in the default model.